A KEGG organism pathway
Organism: Lactiplantibacillus plantarum WCFS1 (Prokaryotes > Bacteria > Bacilli > Lactiplantibacillus)
Genes are placed on KEGG's reference pathway by orthology. The organism may not use every step.

Reaction sequence 1
(1) Tetrahydrofolate <=> 5,10-Methylenetetrahydrofolate. 5,10-Methylenetetrahydrofolate + Glycine + H2O <=> Tetrahydrofolate + L-Serine (R00945, EC 2.1.2.1). Catalysed by glycine hydroxymethyltransferase: glyA (lp_2375).
(2) 5,10-Methylenetetrahydrofolate <=> 5,10-Methenyltetrahydrofolate. 5,10-Methylenetetrahydrofolate + NADP+ <=> 5,10-Methenyltetrahydrofolate + NADPH (R01220, EC 1.5.1.5). Catalysed by methylenetetrahydrofolate dehydrogenase (NADP+) / methenyltetrahydrofolate cyclohydrolase: folD (lp_1599).
(3) 5,10-Methenyltetrahydrofolate <=> 10-Formyltetrahydrofolate. 5,10-Methenyltetrahydrofolate + H2O <=> 10-Formyltetrahydrofolate + H+ (R01655, EC 3.5.4.9). Catalysed by methylenetetrahydrofolate dehydrogenase (NADP+) / methenyltetrahydrofolate cyclohydrolase: folD.
(4) 10-Formyltetrahydrofolate <=> Tetrahydrofolate. Tetrahydrofolate + Formate + ATP <=> ADP + Orthophosphate + 10-Formyltetrahydrofolate (R00943, EC 6.3.4.3). Catalysed by formate--tetrahydrofolate ligase: fhs (lp_1779).

Further reactions
  5-Methyltetrahydrofolate <=> Tetrahydrofolate. 5-Methyltetrahydrofolate + L-Homocysteine <=> Tetrahydrofolate + L-Methionine (R00946, EC 2.1.1.13). Catalysed by methionine synthase / methylenetetrahydrofolate reductase (NADH): lp_1374.
  5,10-Methylenetetrahydrofolate <=> Dihydrofolate. dUMP + 5,10-Methylenetetrahydrofolate <=> Dihydrofolate + dTMP (R02101, EC 2.1.1.45). Catalysed by thymidylate synthase: thyA (lp_1870).
  Dihydrofolate <=> Tetrahydrofolate. Tetrahydrofolate + NAD+ <=> Dihydrofolate + NADH + H+ (R00936, EC 1.5.1.3). Catalysed by dihydrofolate reductase: dfrA (lp_1869).
  Dihydrofolate <=> Tetrahydrofolate. Tetrahydrofolate + NADP+ <=> Dihydrofolate + NADPH + H+ (R00939, EC 1.5.1.3). Catalysed by dihydrofolate reductase: dfrA.
  5,10-Methylenetetrahydrofolate => 5-Methyltetrahydrofolate. 5-Methyltetrahydrofolate + NAD+ <=> 5,10-Methylenetetrahydrofolate + NADH + H+ (R07168, EC 1.5.1.54). Catalysed by methionine synthase / methylenetetrahydrofolate reductase (NADH): lp_1374.
  Folinic acid => 5,10-Methenyltetrahydrofolate. ATP + Folinic acid + H+ <=> ADP + Orthophosphate + 5,10-Methenyltetrahydrofolate (R02301, EC 6.3.3.2). Catalysed by 5-formyltetrahydrofolate cyclo-ligase: fthC (lp_1570).
  5,10-Methenyltetrahydrofolate => Tetrahydrofolate. 5'-Phosphoribosylglycinamide + 5,10-Methenyltetrahydrofolate + H2O <=> 5'-Phosphoribosyl-N-formylglycinamide + Tetrahydrofolate (R04326, EC 2.1.2.2). Catalysed by phosphoribosylglycinamide formyltransferase 1: purN (lp_2721).
  10-Formyltetrahydrofolate => Tetrahydrofolate. L-Methionyl-tRNA + 10-Formyltetrahydrofolate <=> Tetrahydrofolate + N-Formylmethionyl-tRNA (R03940, EC 2.1.2.9). Catalysed by methionyl-tRNA formyltransferase: fmt (lp_1616).
  10-Formyltetrahydrofolate <=> Tetrahydrofolate. 10-Formyltetrahydrofolate + 5'-Phosphoribosylglycinamide <=> Tetrahydrofolate + 5'-Phosphoribosyl-N-formylglycinamide (R04325, EC 2.1.2.2). Catalysed by phosphoribosylglycinamide formyltransferase 1: purN.
  10-Formyltetrahydrofolate <=> Tetrahydrofolate. 10-Formyltetrahydrofolate + 1-(5'-Phosphoribosyl)-5-amino-4-imidazolecarboxamide <=> Tetrahydrofolate + 1-(5'-Phosphoribosyl)-5-formamido-4-imidazolecarboxamide (R04560, EC 2.1.2.3). Catalysed by phosphoribosylaminoimidazolecarboxamide formyltransferase / IMP cyclohydrolase: purH (lp_2720).
  Folate => Tetrahydrofolate. Tetrahydrofolate + 2 NAD+ <=> Folate + 2 NADH + 2 H+ (R00937, EC 1.5.1.3). Catalysed by dihydrofolate reductase: dfrA.
  Folate => Tetrahydrofolate. Tetrahydrofolate + 2 NADP+ <=> Folate + 2 NADPH + 2 H+ (R00940, EC 1.5.1.3). Catalysed by dihydrofolate reductase: dfrA.
  Folate <=> Dihydrofolate. Dihydrofolate + NAD+ <=> Folate + NADH + H+ (R02235, EC 1.5.1.3). Catalysed by dihydrofolate reductase: dfrA.
  Folate <=> Dihydrofolate. Dihydrofolate + NADP+ <=> Folate + NADPH + H+ (R02236, EC 1.5.1.3). Catalysed by dihydrofolate reductase: dfrA.

This pathway is One carbon pool by folate - Lactiplantibacillus plantarum WCFS1.
KEGG pathway lpl00670
Class: Metabolism > Metabolism of cofactors and vitamins

Modules complete in this genome
  C1-unit interconversion, prokaryotes (M00140)
